Nucleic acid degradation in Mus musculus
Subsystem of 1752-0509-4-140-s5 (pvilaca/metabolicmodels), a genome-scale metabolic model of Mus musculus. It holds 9 reactions and 1 gene.

- 3 AMP C10H12N5O7P + H2O => Adenosine + Phosphate in the lysosome. 3'-nucleotidase (AMP), lysosome (EC 3.1.3.6), encoded by Acp2.
- H2O + UMP C9H11N2O9P => Phosphate + Uridine in the lysosome. 5'-nucleotidase (UMP), lysosome (EC 3.1.3.5), encoded by Acp2.
- DCMP C9H12N3O7P + H2O => Deoxycytidine + Phosphate in the lysosome. 5'-nucleotidase (dCMP), lysosomal (EC 3.1.3.5, 3.1.3.89), encoded by Acp2.
- CMP C9H12N3O8P + H2O => Cytidine + Phosphate in the lysosome. 5'-nucleotidase (CMP), lysosome (EC 3.1.3.5, 3.1.3.91), encoded by Acp2.
- DTMP C10H13N2O8P + H2O => Phosphate + Thymidine C10H14N2O5 in the lysosome. 5'-nucleotidase (dTMP), lysosomal (EC 3.1.3.35, 3.1.3.5, 3.1.3.89), encoded by Acp2.
- DAMP C10H12N5O6P + H2O => dad-2(l) + Phosphate in the lysosome. 5'-nucleotidase (dAMP), lysosome (EC 3.1.3.5, 3.1.3.89), encoded by Acp2.
- AMP C10H12N5O7P + H2O => Adenosine + Phosphate in the lysosome. 5'-nucleotidase (AMP), lysosome (EC 3.1.3.5), encoded by Acp2.
- DGMP C10H12N5O7P + H2O => Deoxyguanosine + Phosphate in the lysosome. 5'-nucleotidase (dGMP), lysosomal (EC 3.1.3.5, 3.1.3.89), encoded by Acp2.
- GMP C10H12N5O8P + H2O => Guanosine + Phosphate in the lysosome. 5'-nucleotidase (GMP), lysosome (EC 3.1.3.5), encoded by Acp2.